Reactions with no subsystem in Companilactobacillus heilongjiangensis (part 1 of 2)
Subsystem of Lactobacillus heilongjiangensis DSM 28069 (Tjmoutinho/Lactobacillus), a genome-scale metabolic model of Companilactobacillus heilongjiangensis. It holds 266 reactions and 208 genes.

- H2O + N-Acyl-L-aspartate ⇌ L-Aspartate + Carboxylic acid in the cytosol. N-Acyl-L-aspartate amidohydrolase (EC 3.5.1.15), encoded by 1074467_._3_._peg_._157.
- H2O + gly-asp-L ⇌ Glycine + L-Aspartate in the cytosol. aminopeptidase (EC 3.4.13.18), encoded by 1074467_._3_._peg_._1199 or 1074467_._3_._peg_._904.
- H2O + Gly-Phe ⇌ Glycine + L-Phenylalanine in the cytosol. Gly-Phe aminopeptidase (EC 3.4.11.2), encoded by 1074467_._3_._peg_._1199 or 1074467_._3_._peg_._904.
- H2O + L-alanylglycine ⇌ Glycine + L-Alanine in the cytosol. aminopeptidase (EC 3.4.13.18), encoded by 1074467_._3_._peg_._1199 or 1074467_._3_._peg_._904.
- H2O + Gly-Tyr ⇌ Glycine + L-Tyrosine in the cytosol. Gly-Try aminopeptidase (EC 3.4.11.2), encoded by 1074467_._3_._peg_._1199 or 1074467_._3_._peg_._904.
- H2O + Gly-Gln ⇌ Glycine + L-Glutamine in the cytosol. aminopeptidase (EC 3.4.13.18), encoded by 1074467_._3_._peg_._1199 or 1074467_._3_._peg_._904.
- H2O + Gly-Cys ⇌ Glycine + L-Cysteine in the cytosol. Gly-Cys aminopeptidase (EC 3.4.11.2), encoded by 1074467_._3_._peg_._1199 or 1074467_._3_._peg_._904.
- H2O + gly-glu-L ⇌ L-Glutamate + Glycine in the cytosol. methionyl aminopeptidase, encoded by 1074467_._3_._peg_._1199 or 1074467_._3_._peg_._904.
- ATP + L-Glutamate + 10-Formyltetrahydrofolate → ADP + Phosphate + H+ + 10-Formyl-THF-L-glutamate in the cytosol. 10-Formyltetrahydrofolate:L-glutamate ligase (ADP-forming) (EC 6.3.2.12, 6.3.2.17), encoded by (1074467_._3_._peg_._1276 or 1074467_._3_._peg_._618) and (1074467_._3_._peg_._1276 or 1074467_._3_._peg_._618).
- H2O + ala-L-glu-L ⇌ L-Glutamate + L-Alanine in the cytosol. methionyl aminopeptidase, encoded by 1074467_._3_._peg_._1199 or 1074467_._3_._peg_._904.
- 2-Oxoglutarate + 4-Hydroxy-L-glutamate ⇌ L-Glutamate + 4-Hydroxy-2-oxoglutarate in the cytosol. 4-Hydroxy-L-glutamate:2-oxoglutarate aminotransferase (EC 2.6.1.23), encoded by 1074467_._3_._peg_._1146 or 1074467_._3_._peg_._1373 or 1074467_._3_._peg_._1414 or 1074467_._3_._peg_._1960 or 1074467_._3_._peg_._2086.
- ATP + L-Glutamate + H+ ⇌ ADP + L-Glutamyl 1-phosphate in the cytosol. ATP:L-glutamate 1-phosphotransferase (EC 2.7.2.13), encoded by 1074467_._3_._peg_._2305.
- 41.2914 ATP + 0.00793966 NAD + 0.00793966 NADP + 0.00793966 CoA + 0.00793966 FAD + 0.00793966 Pyridoxal phosphate + 0.00793966 S-Adenosyl-L-methionine + 0.261005 L-Glutamate + 0.00793966 Heme + 0.00793966 Mn2+ + 0.409331 Glycine + 0.00793966 Zn2+ + 0.267561 L-Alanine + 0.0424026 GTP + 0.323695 L-Lysine + 0.148326 L-Aspartate + 0.00793966 GSH + 0.00793966 Sulfate + 0.193398 L-Arginine + 0.0261242 CTP + 0.261005 L-Glutamine + 0.216753 L-Serine + 0.00793966 TPP + 0.00793966 Cu2+ + 0.113498 L-Methionine + 0.0282247 UTP + 0.00793966 Ca2+ + 0.0544956 L-Tryptophan + 0.176189 L-Phenylalanine + 41.257 H+ + 0.11104 L-Tyrosine + 0.056954 L-Cysteine + 0.00793966 Tetrahydrofolate + 0.00793966 Cl- + 0.34746 L-Leucine + 0.0168142 dATP + 0.00793966 Putrescine + 0.0819482 L-Histidine + 0.161028 L-Proline + 0.148326 L-Asparagine + 0.00793966 Co2+ + 0.307716 L-Valine + 0.186842 L-Threonine + 0.00793966 Calomide + 0.00793966 10-Formyltetrahydrofolate + 0.00793966 K+ + 0.00793966 Riboflavin + 0.0100627 dGTP + 0.00793966 Mg + 0.00793966 Spermidine + 0.270429 L-Isoleucine + 0.00793966 5-Methyltetrahydrofolate + 0.0100627 dCTP + 0.0168142 TTP + 0.00793966 Siroheme + 0.00180606 Bactoprenyl diphosphate + 0.00793966 Fe2+ + 0.00793966 fe3 + 0.00180606 tcam + 0.00793966 ACP + 0.00793966 2-Demethylmenaquinone 8 + 0.00793966 Menaquinone 8 + 0.00858713 phosphatidylethanolamine dioctadecanoyl + 0.00858713 Phosphatidylglycerol dioctadecanoyl + 0.00793966 Ubiquinone-8 + 0.00180606 Peptidoglycan polymer (n subunits) + 0.00180606 glycerol teichoic acid (n=45), linked, unsubstituted + 0.00180606 glycerol teichoic acid (n=45), linked, D-ala substituted + 0.00180606 glycerol teichoic acid (n=45), linked, glucose substituted + 0.00858713 Diisoheptadecanoylphosphatidylethanolamine + 0.00858713 Dianteisoheptadecanoylphosphatidylethanolamine + 0.00858713 Diisoheptadecanoylphosphatidylglycerol + 0.00858713 Dianteisoheptadecanoylphosphatidylglycerol + 0.00180606 Stearoyllipoteichoic acid (n=24), linked, unsubstituted + 0.00180606 Isoheptadecanoyllipoteichoic acid (n=24), linked, unsubstituted + 0.00180606 Anteisoheptadecanoyllipoteichoic acid (n=24), linked, unsubstituted + 0.00180606 Stearoyllipoteichoic acid (n=24), linked, glucose substituted + 0.00180606 Isoheptadecanoyllipoteichoic acid (n=24), linked, glucose substituted + 0.00180606 Anteisoheptadecanoyllipoteichoic acid (n=24), linked, glucose substituted + 0.00180606 Stearoyllipoteichoic acid (n=24), linked, N-acetyl-D-glucosamine + 0.00180606 Isoheptadecanoyllipoteichoic acid (n=24), linked, N-acetyl-D-glucosamine + 0.00180606 Anteisoheptadecanoyllipoteichoic acid (n=24), linked, N-acetyl-D-glucosamine + 0.00180606 Stearoyllipoteichoic acid (n=24), linked, D-alanine substituted + 0.00180606 Isoheptadecanoyllipoteichoic acid (n=24), linked, D-alanine substituted + 0.00180606 Anteisoheptadecanoyllipoteichoic acid (n=24), linked, D-alanine substituted + 0.00858713 Stearoylcardiolipin (B. subtilis) + 0.00858713 Isoheptadecanoylcardiolipin (B. subtilis) + 0.00858713 Anteisoheptadecanoylcardiolipin (B. subtilis) + Protein biosynthesis + DNA replication + RNA transcription → 45.354 H2O + 41.257 ADP + 41.2491 Phosphate + 0.1849 PPi + 0.00793966 Dimethylbenzimidazole + 0.00793966 Cobinamide + Biomass + 0.00793966 apo-ACP + 0.00722423 Peptidoglycan polymer (n-1 subunits) in the cytosol. GramPositiveBiomass auto biomass, no gene assigned.
- Undecaprenyl-diphospho-N-acetylmuramoyl--N-acetylglucosamine-L-ala-D-glu-meso-2-6-diaminopimeloyl-D-ala-D-ala + Peptidoglycan polymer (n-1 subunits) ⇌ Bactoprenyl diphosphate + Peptidoglycan polymer (n subunits) in the cytosol. Peptidoglycan subunit synthesis, encoded by 1074467_._3_._peg_._119 or 1074467_._3_._peg_._1661 or 1074467_._3_._peg_._2118 or 1074467_._3_._peg_._969.
- Prenol-45n teichoic acid-glucose substituted + Peptidoglycan polymer (n-1 subunits) → H+ + Undecaprenylphosphate + glycerol teichoic acid (n=45), linked, glucose substituted in the cytosol. Teichoic acid (glucose substituted) export (EC 3.6.3.40), no gene assigned.
- Prenol-45n teichoic acid + Peptidoglycan polymer (n-1 subunits) → H+ + Undecaprenylphosphate + glycerol teichoic acid (n=45), linked, unsubstituted in the cytosol. Teichoic acid (unsubstituted) export (EC 3.6.3.40), no gene assigned.
- Prenol-45n teichoic acid-alanine substituted + Peptidoglycan polymer (n-1 subunits) → H+ + Undecaprenylphosphate + glycerol teichoic acid (n=45), linked, D-ala substituted in the cytosol. Teichoic acid (D-alanine substituted) export (EC 3.6.3.40), no gene assigned.
- H2O + ala-L-Thr-L ⇌ L-Alanine + L-Threonine in the cytosol. methionyl aminopeptidase, encoded by 1074467_._3_._peg_._1199 or 1074467_._3_._peg_._904.
- H2O + Ala-Gln ⇌ L-Alanine + L-Glutamine in the cytosol. aminopeptidase (EC 3.4.13.18), encoded by 1074467_._3_._peg_._1199 or 1074467_._3_._peg_._904.
- H2O + ala-L-asp-L ⇌ L-Alanine + L-Aspartate in the cytosol. aminopeptidase (EC 3.4.13.18), encoded by 1074467_._3_._peg_._1199 or 1074467_._3_._peg_._904.
- H2O + Ala-His ⇌ L-Alanine + L-Histidine in the cytosol. aminopeptidase (EC 3.4.13.18), encoded by 1074467_._3_._peg_._1199 or 1074467_._3_._peg_._904.
- H2O + H+ + met-L-ala-L ⇌ L-Alanine + L-Methionine in the cytosol. methionyl aminopeptidase, encoded by 1074467_._3_._peg_._1199 or 1074467_._3_._peg_._904.
- H2O + Gly-Met ⇌ Glycine + L-Methionine in the cytosol. aminopeptidase (EC 3.4.13.18), encoded by 1074467_._3_._peg_._1199 or 1074467_._3_._peg_._904.
- H2O + Gly-Leu ⇌ Glycine + L-Leucine in the cytosol. Gly-Leu aminopeptidase (EC 3.4.11.2), encoded by 1074467_._3_._peg_._1199 or 1074467_._3_._peg_._904.
- H2O + Glycodeoxycholate ⇌ Glycine + Deoxycholate in the cytosol. Glycodeoxycholate amidohydrolase (EC 3.5.1.24), encoded by 1074467_._3_._peg_._1635.
- H2O + gly-asn-L ⇌ Glycine + L-Asparagine in the cytosol. methionyl aminopeptidase, encoded by 1074467_._3_._peg_._1199 or 1074467_._3_._peg_._904.
- H2O + Taurodeoxycholate ⇌ Taurine + Deoxycholate in the cytosol. Taurodeoxycholate amidohydrolase (EC 3.5.1.24), encoded by 1074467_._3_._peg_._1635.
- ATP + L-Tyrosine + L-Cysteine + 1-deoxy-D-xylulose5-phosphate → H2O + CO2 + PPi + AMP + L-Alanine + 2 H+ + 4-Methyl-5--2-phosphoethyl-thiazole + 4-Hydroxy-benzylalcohol in the cytosol. thiazole phosphate synthesis, encoded by 1074467_._3_._peg_._591.
- H2O + O-Acylcarnitine ⇌ Carboxylic acid + H+ + Carnitine in the cytosol. O-Acylcarnitine acylhydrolase (EC 3.1.1.28), encoded by 1074467_._3_._peg_._1319.
- H2O + Acyl-CoA ⇌ CoA + Carboxylic acid + 2 H+ in the cytosol. Acyl-CoA hydrolase (EC 3.1.2.18, 3.1.2.19, 3.1.2.20), encoded by 1074467_._3_._peg_._1332.
- 24 UDP-glucose + Palmitoyllipoteichoic acid (n=24), linked, unsubstituted ⇌ 24 UDP + Palmitoyllipoteichoic acid (n=24), linked, glucose substituted in the cytosol. palmitoyl-lipoteichoic acid synthesis (n=24), linked, glucose substituted (EC 2.4.1.52), encoded by 1074467_._3_._peg_._2077.
- ATP + CoA + fa6 → PPi + AMP + fa6coa in the cytosol. FACOAL160(ISO) (EC 6.2.1.3), encoded by 1074467_._3_._peg_._1687 or 1074467_._3_._peg_._1696 or 1074467_._3_._peg_._1793.
- CoA + 2 H+ + 14-methyl-pentadecanoyl-ACP ⇌ fa6coa + ACP in the cytosol. 14-methyl-pentadecanoyl-ACP:[acyl-carrier-protein] transferase (EC 2.3.1.0), encoded by 1074467_._3_._peg_._2295.
- CoA + Myristoyl-ACP ⇌ Myristoyl-CoA + ACP in the cytosol. [Acyl-carrier-protein] acetyltransferase, encoded by 1074467_._3_._peg_._2295.
- CoA + H+ + Octodecanoyl-ACP ⇌ strcoa + ACP in the cytosol. stearyl-ACP:[acyl-carrier-protein] transferase (EC 2.3.1.3), encoded by 1074467_._3_._peg_._2295.
- CoA + 2 H+ + 13-methyl-tetra-decanoyl-ACP ⇌ fa3coa + ACP in the cytosol. 13-methyl-tetra-decanoyl-ACP:[acyl-carrier-protein] transferase (EC 2.3.1.0), encoded by 1074467_._3_._peg_._2295.
- 2-Methylbutyryl-CoA + ACP ⇌ CoA + H+ + 2-methylbutyryl-ACP in the cytosol. 2-methylbutanoyl-CoA:[acyl-carrier-protein] transferase (EC 2.3.1.0), encoded by 1074467_._3_._peg_._2295.
- Malonyl-acyl-carrierprotein- + 2-methylbutyryl-ACP → CO2 + ACP + 4-methyl-3-oxo-hexanoyl-ACP in the cytosol. 4-methyl-3-oxo-hexanoyl-ACP:malonyl-[acyl-carrier-protein] C-acyltransferase (decarboxylating) (EC 2.3.1.0), no gene assigned.
- Isobutyryl-CoA + ACP ⇌ CoA + H+ + isobutyryl-ACP in the cytosol. 2-methylpropionyl-CoA:[acyl-carrier-protein] transferase (EC 2.3.1.0), encoded by 1074467_._3_._peg_._2295.
- CoA + 2 H+ + 14-methyl-hexa-decanoyl-ACP ⇌ fa12coa + ACP in the cytosol. 14-methyl-hexa-decanoyl-ACP:[acyl-carrier-protein] transferase (EC 2.3.1.0), encoded by 1074467_._3_._peg_._2295.
- fa12coa + 1-anteisoheptadecanoyl-sn-glycerol 3-phosphate → CoA + H+ + 1,2-dianteisoheptadecanoyl-sn-glycerol 3-phosphate in the cytosol. anteisoheptadecanoyl-1-acylglycerol-3-phosphate O-acyltransferase (EC 2.3.1.51), no gene assigned.
- CTP + 1,2-dianteisoheptadecanoyl-sn-glycerol 3-phosphate ⇌ PPi + H+ + CDP-1,2-dianteisoheptadecanoylglycerol in the cytosol. anteisoheptadecanoyl-phosphatidate cytidylyltransferase (EC 2.7.7.41), encoded by 1074467_._3_._peg_._779.
- Glycerol-3-phosphate + CDP-1,2-dianteisoheptadecanoylglycerol ⇌ CMP + Dianteisoheptadecanoylphosphatidylglycerophosphate in the cytosol. anteisoheptadecanoyl-CDPdiacylglycerol:sn-glycerol-3-phosphate 3-phosphatidyltransferase (EC 2.7.8.5), encoded by 1074467_._3_._peg_._2249.
- H2O + Dianteisoheptadecanoylphosphatidylglycerophosphate → Phosphate + H+ + Dianteisoheptadecanoylphosphatidylglycerol in the cytosol. anteisoheptadecanoyl-Phosphatidylglycerophosphate phosphohydrolase (EC 3.1.3.27), no gene assigned.
- 2 Dianteisoheptadecanoylphosphatidylglycerol → Glycerol + Anteisoheptadecanoylcardiolipin (B. subtilis) in the cytosol. anteisoheptadecanoyl-cardiolipin synthase, no gene assigned.
- H2O + Glycerophosphoglycerol ⇌ H+ + Glycerol-3-phosphate + Glycerol in the cytosol. Glycerophosphodiester phosphodiesterase (Glycerophosphoglycerol) (EC 3.1.4.46), encoded by 1074467_._3_._peg_._303 or 1074467_._3_._peg_._967.
- Glycerol-3-phosphate + CDP-1,2-diisopentadecanoylglycerol ⇌ CMP + Diisopentadecanoylphosphatidylglycerophosphate in the cytosol. isopentadecanoyl-CDPdiacylglycerol:sn-glycerol-3-phosphate 3-phosphatidyltransferase (EC 2.7.8.5), encoded by 1074467_._3_._peg_._2249.
- Glycerol-3-phosphate + CDP-1,2-dianteisopentadecanoylglycerol ⇌ CMP + Dianteisopentadecanoylphosphatidylglycerophosphate in the cytosol. anteisopentadecanoyl-CDPdiacylglycerol:sn-glycerol-3-phosphate 3-phosphatidyltransferase (EC 2.7.8.5), encoded by 1074467_._3_._peg_._2249.
- Glycerol-3-phosphate + CDP-1,2-dihexadecanoylglycerol ⇌ CMP + Phosphatidylglycerophosphate dihexadecanoyl in the cytosol. Phosphatidylglycerol synthase (n-C16:0) (EC 2.7.8.5), encoded by 1074467_._3_._peg_._2249.
- Glycerol-3-phosphate + CDP-1,2-dioctadec-11-enoylglycerol ⇌ CMP + Phosphatidylglycerophosphate dioctadec-11-enoyl in the cytosol. Phosphatidylglycerol synthase (n-C18:1) (EC 2.7.8.5), encoded by 1074467_._3_._peg_._2249.
- Glycerol-3-phosphate + CDP-1,2-diisohexadecanoylglycerol ⇌ CMP + Diisohexadecanoylphosphatidylglycerophosphate in the cytosol. isohexadecanoyl-CDPdiacylglycerol:sn-glycerol-3-phosphate 3-phosphatidyltransferase (EC 2.7.8.5), encoded by 1074467_._3_._peg_._2249.
- Glycerol-3-phosphate + Menaquinone 8 → Glycerone-phosphate + Menaquinol 8 in the cytosol. glycerol-3-phosphate dehydrogenase (menaquinone-8) (EC 1.1.99.5), encoded by 1074467_._3_._peg_._1835.
- Glycerol-3-phosphate + CDP-1,2-dioctadecanoylglycerol ⇌ CMP + Phosphatidylglycerophosphate dioctadecanoyl in the cytosol. Phosphatidylglycerol synthase (n-C18:0) (EC 2.7.8.5), encoded by 1074467_._3_._peg_._2249.
- Glycerol-3-phosphate + CDP-1,2-ditetradec-7-enoylglycerol ⇌ CMP + Phosphatidylglycerophosphate ditetradec-7-enoyl in the cytosol. Phosphatidylglycerol synthase (n-C14:1) (EC 2.7.8.5), encoded by 1074467_._3_._peg_._2249.
- Glycerol-3-phosphate + CDP-1,2-ditetradecanoylglycerol ⇌ CMP + Phosphatidylglycerophosphate ditetradecanoyl in the cytosol. Phosphatidylglycerol synthase (n-C14:0) (EC 2.7.8.5), encoded by 1074467_._3_._peg_._2249.
- Glycerol-3-phosphate + CDP-1,2-diisoheptadecanoylglycerol ⇌ CMP + Diisoheptadecanoylphosphatidylglycerophosphate in the cytosol. isoheptadecanoyl-CDPdiacylglycerol:sn-glycerol-3-phosphate 3-phosphatidyltransferase (EC 2.7.8.5), encoded by 1074467_._3_._peg_._2249.
- H2O + Diisoheptadecanoylphosphatidylglycerophosphate → Phosphate + H+ + Diisoheptadecanoylphosphatidylglycerol in the cytosol. isoheptadecanoyl-Phosphatidylglycerophosphate phosphohydrolase (EC 3.1.3.27), no gene assigned.
- 2 Diisoheptadecanoylphosphatidylglycerol → Glycerol + Isoheptadecanoylcardiolipin (B. subtilis) in the cytosol. isoheptadecanoyl-cardiolipin synthase, no gene assigned.
- Glycerol-3-phosphate + CDP-1,2-diisotetradecanoylglycerol ⇌ CMP + Diisotetradecanoylphosphatidylglycerophosphate in the cytosol. isotetradecanoyl-CDPdiacylglycerol:sn-glycerol-3-phosphate 3-phosphatidyltransferase (EC 2.7.8.5), encoded by 1074467_._3_._peg_._2249.
- Glycerol-3-phosphate + CDP-1,2-didodecanoylglycerol ⇌ CMP + Phosphatidylglycerophosphate didodecanoyl in the cytosol. Phosphatidylglycerol synthase (n-C12:0) (EC 2.7.8.5), encoded by 1074467_._3_._peg_._2249.
- Glycerol-3-phosphate + CDP-1,2-dihexadec-9-enoylglycerol ⇌ CMP + Phosphatidylglycerophosphate dihexadec-9-enoyl in the cytosol. Phosphatidylglycerol synthase (n-C16:1) (EC 2.7.8.5), encoded by 1074467_._3_._peg_._2249.
- Glycerol-3-phosphate + fa12coa → CoA + 1-anteisoheptadecanoyl-sn-glycerol 3-phosphate in the cytosol. anteisoheptadecanoyl-glycerol-3-phosphate O-acyltransferase (EC 2.3.1.15), no gene assigned.
- Glycerol-3-phosphate + fa11coa → CoA + 1-isoheptadecanoyl-sn-glycerol 3-phosphate in the cytosol. isoheptadecanoyl-glycerol-3-phosphate O-acyltransferase (EC 2.3.1.15), no gene assigned.
- fa11coa + 1-isoheptadecanoyl-sn-glycerol 3-phosphate → CoA + H+ + 1,2-diisoheptadecanoyl-sn-glycerol 3-phosphate in the cytosol. isoheptadecanoyl-1-acylglycerol-3-phosphate O-acyltransferase (EC 2.3.1.51), no gene assigned.
- CTP + 1,2-diisoheptadecanoyl-sn-glycerol 3-phosphate ⇌ PPi + H+ + CDP-1,2-diisoheptadecanoylglycerol in the cytosol. isoheptadecanoyl-phosphatidate cytidylyltransferase (EC 2.7.7.41), encoded by 1074467_._3_._peg_._779.
- L-Serine + CDP-1,2-diisoheptadecanoylglycerol → CMP + 2 H+ + Diisoheptadecanoylphosphatidylserine in the cytosol. isoheptadecanoyl-CDPdiacylglycerol-serine O-phosphatidyltransferase (EC 2.7.8.8), no gene assigned.
- 2 H+ + Diisoheptadecanoylphosphatidylserine → CO2 + Diisoheptadecanoylphosphatidylethanolamine in the cytosol. isoheptadecanoyl-phosphatidylserine decarboxylase (EC 4.1.1.65), no gene assigned.
- H2O + 1,2-diisoheptadecanoyl-sn-glycerol 3-phosphate → Phosphate + H+ + 1,2-Diisoheptadecanoyl-sn-glycerol in the cytosol. isoheptadecanoyl-phosphatidic acid phosphatase (EC 3.1.3.4), no gene assigned.
- UDP-glucose + 1,2-Diisoheptadecanoyl-sn-glycerol → UDP + Monoglucosyl-1,2 diisoheptadecanoylglycerol in the cytosol. isoheptadecanoyl-UDP-glucosyltransferase (monoglucosyl), no gene assigned.
- UDP-glucose + Monoglucosyl-1,2 diisoheptadecanoylglycerol → UDP + Diglucosyl-1,2 diisoheptadecanoylglycerol in the cytosol. isoheptadecanoyl-UDP-glucosyltransferase (diglucosyl), no gene assigned.
- 24 CDPglycerol + Diglucosyl-1,2 diisoheptadecanoylglycerol → 24 CMP + 24 H+ + Isoheptadecanoyllipoteichoic acid (n=24), linked, unsubstituted in the cytosol. isoheptadecanoyl-lipoteichoic acid synthesis (n=24), linked, unsubstituted (EC 2.7.8.12), no gene assigned.
- 24 UDP-glucose + Isoheptadecanoyllipoteichoic acid (n=24), linked, unsubstituted ⇌ 24 UDP + Isoheptadecanoyllipoteichoic acid (n=24), linked, glucose substituted in the cytosol. isoheptadecanoyl-lipoteichoic acid synthesis (n=24), linked, glucose substituted (EC 2.4.1.52), encoded by 1074467_._3_._peg_._2077.
- 24 ATP + 24 D-Alanine + Isoheptadecanoyllipoteichoic acid (n=24), linked, unsubstituted → 24 PPi + 24 AMP + 48 H+ + Isoheptadecanoyllipoteichoic acid (n=24), linked, D-alanine substituted in the cytosol. isoheptadecanoyl-lipoteichoic acid synthesis (n=24), unlinked, D-alanine substituted, encoded by 1074467_._3_._peg_._806.
- 24 UDP-N-acetylglucosamine + Isoheptadecanoyllipoteichoic acid (n=24), linked, unsubstituted → 24 UDP + Isoheptadecanoyllipoteichoic acid (n=24), linked, N-acetyl-D-glucosamine in the cytosol. isoheptadecanoyl-lipoteichoic acid synthesis (n=24), linked, N-acetylglucosamine substituted (EC 2.7.8.-), no gene assigned.
- 2 H+ + Glycerol-3-phosphate + ocdca → H2O + 2-octadecanoyl-sn-glycerol 3-phosphate in the cytosol. Lysophospholipase L2 (2-acylglycerophosphotidate, n-C18:0) (EC 3.1.1.5), no gene assigned.
- H+ + ocdca + 2-octadecanoyl-sn-glycerol 3-phosphate → H2O + 1,2-dioctadecanoyl-sn-glycerol 3-phosphate in the cytosol. Phospholipase A1 (phosphatidate, n-C18:0) (periplasm) (EC 3.1.1.32), no gene assigned.
- CTP + 1,2-dioctadecanoyl-sn-glycerol 3-phosphate ⇌ PPi + H+ + CDP-1,2-dioctadecanoylglycerol in the cytosol. CDP-diacylglycerol synthetase (n-C18:0) (EC 2.7.7.41), encoded by 1074467_._3_._peg_._779.
- H2O + 1,2-dioctadecanoyl-sn-glycerol 3-phosphate → Phosphate + H+ + 1,2-Diacyl-sn-glycerol dioctadecanoyl in the cytosol. Phosphatidate phosphatase (n-C18:0) (EC 3.1.3.4), no gene assigned.
- UDP-glucose + 1,2-Diacyl-sn-glycerol dioctadecanoyl → UDP + Monoglucosyl-1,2 distearoylglycerol in the cytosol. stearoyl-UDP-glucosyltransferase (monoglucosyl), no gene assigned.
- UDP-glucose + Monoglucosyl-1,2 distearoylglycerol → UDP + Diglucosyl-1,2 distearoylglycerol in the cytosol. stearoyl-UDP-glucosyltransferase (diglucosyl), no gene assigned.
- 24 CDPglycerol + Diglucosyl-1,2 distearoylglycerol → 24 CMP + 24 H+ + Stearoyllipoteichoic acid (n=24), linked, unsubstituted in the cytosol. stearoyl-lipoteichoic acid synthesis (n=24), linked, unsubstituted (EC 2.7.8.12), no gene assigned.
- 24 UDP-glucose + Stearoyllipoteichoic acid (n=24), linked, unsubstituted ⇌ 24 UDP + Stearoyllipoteichoic acid (n=24), linked, glucose substituted in the cytosol. stearoyl-lipoteichoic acid synthesis (n=24), linked, glucose substituted (EC 2.4.1.52), encoded by 1074467_._3_._peg_._2077.
- 24 ATP + 24 D-Alanine + Stearoyllipoteichoic acid (n=24), linked, unsubstituted → 24 PPi + 24 AMP + 48 H+ + Stearoyllipoteichoic acid (n=24), linked, D-alanine substituted in the cytosol. stearoyl-lipoteichoic acid synthesis (n=24), unlinked, D-alanine substituted, encoded by 1074467_._3_._peg_._806.
- 24 UDP-N-acetylglucosamine + Stearoyllipoteichoic acid (n=24), linked, unsubstituted → 24 UDP + Stearoyllipoteichoic acid (n=24), linked, N-acetyl-D-glucosamine in the cytosol. stearoyl-lipoteichoic acid synthesis (n=24), linked, N-acetylglucosamine substituted (EC 2.7.8.-), no gene assigned.
- L-Serine + CDP-1,2-dianteisoheptadecanoylglycerol → CMP + 2 H+ + Dianteisoheptadecanoylphosphatidylserine in the cytosol. anteisoheptadecanoyl-CDPdiacylglycerol-serine O-phosphatidyltransferase (EC 2.7.8.8), no gene assigned.
- 2 H+ + Dianteisoheptadecanoylphosphatidylserine → CO2 + Dianteisoheptadecanoylphosphatidylethanolamine in the cytosol. anteisoheptadecanoyl-phosphatidylserine decarboxylase (EC 4.1.1.65), no gene assigned.
- H2O + 1,2-dianteisoheptadecanoyl-sn-glycerol 3-phosphate → Phosphate + H+ + 1,2-Dianteisoheptadecanoyl-sn-glycerol in the cytosol. anteisoheptadecanoyl-phosphatidic acid phosphatase (EC 3.1.3.4), no gene assigned.
- UDP-glucose + 1,2-Dianteisoheptadecanoyl-sn-glycerol → UDP + Monoglucosyl-1,2 dianteisoheptadecanoylglycerol in the cytosol. anteisoheptadecanoyl-UDP-glucosyltransferase (monoglucosyl), no gene assigned.
- UDP-glucose + Monoglucosyl-1,2 dianteisoheptadecanoylglycerol → UDP + Diglucosyl-1,2 dianteisoheptadecanoylglycerol in the cytosol. anteisoheptadecanoyl-UDP-glucosyltransferase (diglucosyl), no gene assigned.
- 24 CDPglycerol + Diglucosyl-1,2 dianteisoheptadecanoylglycerol → 24 CMP + 24 H+ + Anteisoheptadecanoyllipoteichoic acid (n=24), linked, unsubstituted in the cytosol. anteisoheptadecanoyl-lipoteichoic acid synthesis (n=24), linked, unsubstituted (EC 2.7.8.12), no gene assigned.
- 24 UDP-glucose + Anteisoheptadecanoyllipoteichoic acid (n=24), linked, unsubstituted ⇌ 24 UDP + Anteisoheptadecanoyllipoteichoic acid (n=24), linked, glucose substituted in the cytosol. anteisoheptadecanoyl-lipoteichoic acid synthesis (n=24), linked, glucose substituted (EC 2.4.1.52), encoded by 1074467_._3_._peg_._2077.
- 24 ATP + 24 D-Alanine + Anteisoheptadecanoyllipoteichoic acid (n=24), linked, unsubstituted → 24 PPi + 24 AMP + 48 H+ + Anteisoheptadecanoyllipoteichoic acid (n=24), linked, D-alanine substituted in the cytosol. anteisoheptadecanoyl-lipoteichoic acid synthesis (n=24), unlinked, D-alanine substituted, encoded by 1074467_._3_._peg_._806.
- 24 UDP-N-acetylglucosamine + Anteisoheptadecanoyllipoteichoic acid (n=24), linked, unsubstituted → 24 UDP + Anteisoheptadecanoyllipoteichoic acid (n=24), linked, N-acetyl-D-glucosamine in the cytosol. anteisoheptadecanoyl-lipoteichoic acid synthesis (n=24), linked, N-acetylglucosamine substituted (EC 2.7.8.-), no gene assigned.
- CoA + 2 H+ + 12-methyl-tetra-decanoyl-ACP ⇌ fa4coa + ACP in the cytosol. 12-methyl-tetra-decanoyl-ACP:[acyl-carrier-protein] transferase (EC 2.3.1.0), encoded by 1074467_._3_._peg_._2295.
- CoA + 2 H+ + 12-methyl-tridecanoyl-ACP ⇌ fa1coa + ACP in the cytosol. 12-methyl-tridecanoyl-ACP:[acyl-carrier-protein] transferase (EC 2.3.1.0), encoded by 1074467_._3_._peg_._2295.
- CoA + 2 H+ + 15-methyl-hexa-decanoyl-ACP ⇌ fa11coa + ACP in the cytosol. 15-methyl-hexa-decanoyl-ACP:[acyl-carrier-protein] transferase (EC 2.3.1.0), encoded by 1074467_._3_._peg_._2295.
- Isovaleryl-CoA + ACP ⇌ CoA + H+ + isovaleryl-ACP in the cytosol. 3-methylbutanoyl-CoA:[acyl-carrier-protein] transferase (EC 2.3.1.0), encoded by 1074467_._3_._peg_._2295.
- Malonyl-acyl-carrierprotein- + isovaleryl-ACP → CO2 + ACP + 5-methyl-3-oxo-hexanoyl-ACP in the cytosol. 3-methylbutanoyl-ACP:malonyl-[acyl-carrier-protein] C-acyltransferase (decarboxylating) (EC 2.3.1.0), no gene assigned.
- NADPH + H+ + 5-methyl-3-oxo-hexanoyl-ACP → NADP + 5-methyl-3-hydroxy-hexanoyl-ACP in the cytosol. 5-methyl-3-oxo-hexanoyl-ACP:NADP+ oxidoreductase (EC 1.1.1.0), no gene assigned.
- 5-methyl-3-hydroxy-hexanoyl-ACP → H2O + 5-methyl-trans-hex-2-enoyl-ACP in the cytosol. 5-methyl-3-hydroxy-hexanoyl-ACP hydro-lyase (EC 4.2.1.0), no gene assigned.
- NADPH + H+ + 5-methyl-trans-hex-2-enoyl-ACP → NADP + 5-methyl-hexanoyl-ACP in the cytosol. 5-methyl-trans-hex-2-enoyl-ACP:NADP+ oxidoreductase (A-specific) (EC 1.3.1.0), no gene assigned.
- Malonyl-acyl-carrierprotein- + 5-methyl-hexanoyl-ACP → CO2 + ACP + 7-methyl-3-oxo-octanoyl-ACP in the cytosol. 5-methyl-hexanoyl-ACP:malonyl-[acyl-carrier-protein] C-acyltransferase (decarboxylating) (EC 2.3.1.0), no gene assigned.
- NADPH + H+ + 7-methyl-3-oxo-octanoyl-ACP → NADP + 7-methyl-3-hydroxy-octanoyl-ACP in the cytosol. 7-methyl-3-oxo-octanoyl-ACP:NADP+ oxidoreductase (EC 1.1.1.0), no gene assigned.
- 7-methyl-3-hydroxy-octanoyl-ACP → H2O + 7-methyl-trans-oct-2-enoyl-ACP in the cytosol. 7-methyl-3-hydroxy-octanoyl-ACP hydro-lyase (EC 4.2.1.0), no gene assigned.
- NADPH + H+ + 7-methyl-trans-oct-2-enoyl-ACP → NADP + 7-methyl-octanoyl-ACP in the cytosol. 7-methyl-trans-oct-2-enoyl-ACP:NADP+ oxidoreductase (A-specific) (EC 1.3.1.0), no gene assigned.
- Malonyl-acyl-carrierprotein- + 7-methyl-octanoyl-ACP → CO2 + ACP + 9-methyl-3-oxo-decanoyl-ACP in the cytosol. 7-methyl-octanoyl-ACP:malonyl-[acyl-carrier-protein] C-acyltransferase (decarboxylating) (EC 2.3.1.0), no gene assigned.
- NADPH + H+ + 9-methyl-3-oxo-decanoyl-ACP → NADP + 9-methyl-3-hydroxy-decanoyl-ACP in the cytosol. 9-methyl-3-oxo-decanoyl-ACP:NADP+ oxidoreductase (EC 1.1.1.0), no gene assigned.
- 9-methyl-3-hydroxy-decanoyl-ACP → H2O + 9-methyl-trans-dec-2-enoyl-ACP in the cytosol. 9-methyl-3-hydroxy-decanoyl-ACP hydro-lyase (EC 4.2.1.0), no gene assigned.
- NADH + H+ + 9-methyl-trans-dec-2-enoyl-ACP → NAD + 9-methyl-decanoyl-ACP in the cytosol. 9-methyl-trans-dec-2-enoyl-ACP:NAD+ oxidoreductase (A-specific) (EC 1.3.1.0), no gene assigned.
- Malonyl-acyl-carrierprotein- + 9-methyl-decanoyl-ACP → CO2 + ACP + 11-methyl-3-oxo-dodecanoyl-ACP in the cytosol. 9-methyl-decanoyl-ACP:malonyl-[acyl-carrier-protein] C-acyltransferase (decarboxylating) (EC 2.3.1.0), no gene assigned.
- NADPH + H+ + 11-methyl-3-oxo-dodecanoyl-ACP → NADP + 11-methyl-3-hydroxy-dodecanoyl-ACP in the cytosol. 11-methyl-3-oxo-dodecanoyl-ACP:NADP+ oxidoreductase (EC 1.1.1.0), no gene assigned.
- 11-methyl-3-hydroxy-dodecanoyl-ACP → H2O + 11-methyl-trans-dodec-2-enoyl-ACP in the cytosol. 11-methyl-3-hydroxy-dodecanoyl-ACP hydro-lyase (EC 4.2.1.0), no gene assigned.
- NADH + H+ + 11-methyl-trans-dodec-2-enoyl-ACP → NAD + 11-methyl-dodecanoyl-ACP in the cytosol. 11-methyl-trans-dodec-2-enoyl-ACP:NAD+ oxidoreductase (A-specific) (EC 1.3.1.0), no gene assigned.
- Malonyl-acyl-carrierprotein- + 11-methyl-dodecanoyl-ACP → CO2 + ACP + 13-methyl-3-oxo-tetra-decanoyl-ACP in the cytosol. 11-methyl-dodecanoyl-ACP:malonyl-[acyl-carrier-protein] C-acyltransferase (decarboxylating) (EC 2.3.1.0), no gene assigned.
- NADPH + H+ + 13-methyl-3-oxo-tetra-decanoyl-ACP → NADP + 13-methyl-3-hydroxy-tetra-decanoyl-ACP in the cytosol. 13-methyl-3-oxo-tetra-decanoyl-ACP:NADP+ oxidoreductase (EC 1.1.1.0), no gene assigned.
- 13-methyl-3-hydroxy-tetra-decanoyl-ACP → H2O + 13-methyl-trans-tetra-dec-2-enoyl-ACP in the cytosol. 13-methyl-3-hydroxy-tetra-decanoyl-ACP hydro-lyase (EC 4.2.1.0), no gene assigned.
- NADH + H+ + 13-methyl-trans-tetra-dec-2-enoyl-ACP → NAD + 13-methyl-tetra-decanoyl-ACP in the cytosol. 13-methyl-trans-tetra-dec-2-enoyl-ACP:NAD+ oxidoreductase (A-specific) (EC 1.3.1.0), no gene assigned.
- Malonyl-acyl-carrierprotein- + 13-methyl-tetra-decanoyl-ACP → CO2 + ACP + 15-methyl-3-oxo-hexa-decanoyl-ACP in the cytosol. 13-methyl-tetra-decanoyl-ACP:malonyl-[acyl-carrier-protein] C-acyltransferase (decarboxylating) (EC 2.3.1.0), no gene assigned.
- NADPH + H+ + 15-methyl-3-oxo-hexa-decanoyl-ACP → NADP + 15-methyl-3-hydroxy-hexa-decanoyl-ACP in the cytosol. 15-methyl-3-oxo-hexa-decanoyl-ACP:NADP+ oxidoreductase (EC 1.1.1.0), no gene assigned.
- 15-methyl-3-hydroxy-hexa-decanoyl-ACP → H2O + 15-methyl-trans-hexa-dec-2-enoyl-ACP in the cytosol. 15-methyl-3-hydroxy-hexa-decanoyl-ACP hydro-lyase (EC 4.2.1.0), no gene assigned.
- NADH + H+ + 15-methyl-trans-hexa-dec-2-enoyl-ACP → NAD + 15-methyl-hexa-decanoyl-ACP in the cytosol. 15-methyl-trans-hexa-dec-2-enoyl-ACP:NAD+ oxidoreductase (A-specific) (EC 1.3.1.0), no gene assigned.
- NADPH + H+ + 4-methyl-3-oxo-hexanoyl-ACP → NADP + 4-methyl-3-hydroxy-hexanoyl-ACP in the cytosol. 4-methyl-3-oxo-hexanoyl-ACP:NADP+ oxidoreductase (EC 1.1.1.0), no gene assigned.
- 4-methyl-3-hydroxy-hexanoyl-ACP → H2O + 4-methyl-trans-hex-2-enoyl-ACP in the cytosol. 4-methyl-3-hydroxy-hexanoyl-ACP hydro-lyase (EC 4.2.1.0), no gene assigned.
- NADH + H+ + 4-methyl-trans-hex-2-enoyl-ACP → NAD + 4-methyl-hexanoyl-ACP in the cytosol. 4-methyl-trans-hex-2-enoyl-ACP:NAD+ oxidoreductase (A-specific) (EC 1.3.1.0), no gene assigned.
- Malonyl-acyl-carrierprotein- + 4-methyl-hexanoyl-ACP → CO2 + ACP + 6-methyl-3-oxo-octanoyl-ACP in the cytosol. 4-methyl-hexanoyl-ACP:malonyl-[acyl-carrier-protein] C-acyltransferase (decarboxylating) (EC 2.3.1.0), no gene assigned.
- NADPH + H+ + 6-methyl-3-oxo-octanoyl-ACP → NADP + 6-methyl-3-hydroxy-octanoyl-ACP in the cytosol. 6-methyl-3-oxo-octanoyl-ACP:NADP+ oxidoreductase (EC 1.1.1.0), no gene assigned.
- 6-methyl-3-hydroxy-octanoyl-ACP → H2O + 6-methyl-trans-oct-2-enoyl-ACP in the cytosol. 6-methyl-3-hydroxy-octanoyl-ACP hydro-lyase (EC 4.2.1.0), no gene assigned.
- NADH + H+ + 6-methyl-trans-oct-2-enoyl-ACP → NAD + 6-methyl-octanoyl-ACP in the cytosol. 6-methyl-trans-oct-2-enoyl-ACP:NAD+ oxidoreductase (A-specific) (EC 1.3.1.0), no gene assigned.
- Malonyl-acyl-carrierprotein- + 6-methyl-octanoyl-ACP → CO2 + ACP + 8-methyl-3-oxo-decanoyl-ACP in the cytosol. 6-methyl-octanoyl-ACP:malonyl-[acyl-carrier-protein] C-acyltransferase (decarboxylating) (EC 2.3.1.0), no gene assigned.
- NADPH + H+ + 8-methyl-3-oxo-decanoyl-ACP → NADP + 8-methyl-3-hydroxy-decanoyl-ACP in the cytosol. 8-methyl-3-oxo-decanoyl-ACP:NADP+ oxidoreductase (EC 1.1.1.0), no gene assigned.
- 8-methyl-3-hydroxy-decanoyl-ACP → H2O + 8-methyl-trans-dec-2-enoyl-ACP in the cytosol. 8-methyl-3-hydroxy-decanoyl-ACP hydro-lyase (EC 4.2.1.0), no gene assigned.